Pathway: beta-Lactam resistance - Bacillus thuringiensis serovar kurstaki HD73
KEGG pathway btt01501
Organism: Bacillus thuringiensis serovar kurstaki HD73 (Prokaryotes > Bacteria > Bacilli > Bacillus)
The steps and any description are KEGG's general ones. This genome's genes are matched to them by orthology.
Class: Human Diseases > Drug resistance: antimicrobial

Interactions and regulation (reference wiring, genes placed by orthology)
  HD73_2729 [penP]/HD73_2786 [penP]/HD73_3485 [penP] inhibits beta-Lactam antibiotics.
  beta-Lactam antibiotics inhibits HD73_1782 [mrcA]/HD73_2569 [mrcA], HD73_1684 [pbp2A]/HD73_1221 [pbp2A] and HD73_2120 [abcA].
  beta-Lactam antibiotics indirectly activates HD73_2043 [oppA] group (HD73_2043 [oppA], HD73_2203 [oppA], HD73_3860 [oppA], HD73_3861 [oppA], HD73_3859 [oppA], HD73_3131 [oppA], HD73_7551 [oppA], HD73_0176 [oppA], HD73_1410 [oppA], HD73_1411 [oppB], HD73_1412 [oppC], HD73_1413 [oppD], HD73_1414 [oppF]).
  beta-Lactam antibiotics activates HD73_1230 [blaR1].
  HD73_1230 [blaR1] inhibits HD73_1229 [blaI].
  HD73_1229 [blaI] represses expression of HD73_2729 [penP]/HD73_2786 [penP]/HD73_3485 [penP].
  HD73_3687 [bla2] inhibits beta-Lactam antibiotics.

Genes
  HD73_2043: hypothetical protein [K15580]
  HD73_2203: Oligopeptide ABC transporter, oligopeptide-binding protein [K15580]
  HD73_3860: Extracellular solute-binding protein family 5 [K15580]
  HD73_3861: Extracellular solute-binding protein family 5 [K15580]
  HD73_3859: Extracellular solute-binding protein family 5 [K15580]
  HD73_3131: Oligopeptide ABC transporter, oligopeptide-binding protein [K15580]
  HD73_7551: hypothetical protein [K15580]
  HD73_0176: Oligopeptide transporter, periplasmic-binding protein [K15580]
  HD73_1410: Oligopeptide ABC transporter, oligopeptide-binding protein [K15580]
  HD73_1411: oligopeptide ABC transporter, permease protein [K15581]
  HD73_1412: oligopeptide transport system permease oppC [K15582]
  HD73_1413: oligopeptide ABC transporter ATP-binding protein [K15583]
  HD73_1414: oligopeptide transport ATP-binding protein oppF [K10823]
  HD73_1230: Methicillin resistance mecR1 protein [K02172]
  HD73_1229: Beta-lactamase repressor [K02171]
  HD73_2729: Beta-lactamase 3 [K17836; EC 3.5.2.6]
  HD73_2786: beta-lactamase 3 [K17836; EC 3.5.2.6]
  HD73_3485: Beta-lactamase [K17836; EC 3.5.2.6]
  HD73_2120: ABC transporter [K18104; EC 7.6.2.2]
  HD73_1782: Penicillin-binding protein, 1A [K05366; EC 2.4.99.28, 3.4.16.4]
  HD73_2569: Penicillin-binding protein, 1A [K05366; EC 2.4.99.28, 3.4.16.4]
  HD73_1684: Multimodular transpeptidase-transglycosylase PBP 2A [K12555; EC 2.4.99.28, 3.4.16.4]
  HD73_1221: hypothetical protein [K12555; EC 2.4.99.28, 3.4.16.4]
  HD73_3687: Beta-lactamase 2 [K17837; EC 3.5.2.6]

Modules complete in this genome
  beta-Lactam resistance, Bla system (M00627)
